One subsystem of Lactobacillus plantarum strain PS128 (Tjmoutinho/Lactobacillus), a genome-scale metabolic model of Lactiplantibacillus plantarum: 4 reactions and 3 genes.
The model file names no subsystems; reactions are grouped by the subsystem or pathway that their identifiers have in BiGG, VMH, KEGG or MetaCyc, so a group may be only a fragment of its pathway.

reaction | equation | compartment | EC | gene rule | PMID
rxn04779 | H2O + H+ + Cyromazine <-> NH3 + N-Cyclopropylammeline | cytosol | 3.5.4.- | 1590_._148_._peg_._225 | -
rxn04780 | H2O + H+ + N-Cyclopropylammeline <-> NH3 + N-Cyclopropylammelide | cytosol | 3.5.4.- | 1590_._148_._peg_._225 | -
rxn04781 | H2O + H+ + N-Cyclopropylammelide <-> Cyanuric acid + Cyclopropylamine | cytosol | 3.5.4.- | 1590_._148_._peg_._225 | -
biuret amidohydrolase | H2O + Biuret <-> NH3 + Allophanate | cytosol | 3.5.1.84 | 1590_._148_._peg_._205 or 1590_._148_._peg_._2913 | -

Genes: 1590_._148_._peg_._225, 1590_._148_._peg_._205, 1590_._148_._peg_._2913

Subsystem: Atrazine degradation